model_modified (SysBioChalmers/EnzymeConstrained_humanModels): Nucleotide metabolism
Organism: Homo sapiens
112 reactions and 152 genes.

1. HMR_3965, EC 3.6.1.23
   dUDP + H2O => dUMP + Pi  (cytosol)
   Genes: DUT

2. HMR_3968, EC 2.7.4.9
   ADP + dUDP <=> ATP + dUMP  (cytosol)
   Genes: DTYMK

3. Nucleoside-Triphosphate Diphosphatase, EC 3.6.1.19
   ATP + H2O => AMP + PPi  (mitochondria)
   Genes: ITPA

4. HMR_3967, EC 2.7.4.14
   CDP + GDP <=> CMP + GTP  (cytosol)
   Genes: CMPK1

5. HMR_3999, EC 3.6.1.5
   ADP + H2O => AMP + Pi  (extracellular)
   Genes: ENTPD1 or ENTPD3 or ENTPD8

6. HMR_4024, EC 2.7.4.14, 2.7.4.25
   ADP + CDP <=> ATP + CMP  (cytosol)
   Genes: CMPK1

7. HMR_4026, EC 2.7.4.14
   ADP + CDP <=> ATP + CMP  (mitochondria)
   Genes: CMPK2

8. HMR_4054, EC 2.7.1.21
   ATP + thymidine => ADP + dTMP  (cytosol)
   Genes: TK1

9. HMR_4061, EC 3.6.1.39, 3.6.1.5
   H2O + UTP => Pi + UDP  (extracellular)
   Genes: ENTPD1 or ENTPD3 or ENTPD8

10. HMR_4136, EC 3.6.5.1, 3.6.5.2, 3.6.5.3, 3.6.5.4, 3.6.5.5, 3.6.5.6
   GTP + H2O => GDP + Pi  (extracellular)
   Genes: ENTPD2 or DNM2 or DNM1L or EEF1A2 or DNM1 or ENTPD1 or EFL1 or EEF1A1 or GFM2 or EEF2 or ENTPD3 or GFM1 or CANT1 or TUFM or ENTPD5 or ENTPD8 or ENTPD4 or ENTPD6 or DNM3

11. HMR_4180, EC 2.7.1.48
   ATP + cytidine => ADP + CMP  (cytosol)
   Genes: UCK1 or UCK2 or UCKL1

12. HMR_4185, EC 2.7.7.4
   ATP + sulfate => adenylyl sulfate + PPi  (cytosol)
   Genes: PAPSS1 or PAPSS2

13. HMR_4186, EC 2.7.1.25
   adenylyl sulfate + ATP => ADP + PAPS  (cytosol)
   Genes: PAPSS1 or PAPSS2

14. HMR_4342, EC 3.6.1.5, 3.6.1.6
   H2O + IDP => IMP + Pi  (extracellular)
   Genes: ENTPD2 or ENTPD1 or ENTPD3 or CANT1 or ENTPD5 or ENTPD8 or ENTPD4 or ENTPD6

15. HMR_4483, EC 2.7.1.21
   ATP + thymidine => ADP + dTMP  (mitochondria)
   Genes: TK2

16. HMR_4516, EC 3.6.1.12
   dCDP + H2O => dCMP + Pi  (cytosol)
   Genes: DCTPP1

17. HMR_4507, EC 3.5.4.12
   dCMP + H2O => dUMP + NH3  (cytosol)
   Genes: DCTD

18. HMR_8450, EC 2.7.4.14
   dCDP + dGDP <=> dCMP + dGTP  (cytosol)
   Genes: CMPK1

19. HMR_8452, EC 2.7.4.14
   2 dCDP <=> dCMP + dCTP  (cytosol)
   Genes: CMPK1

20. HMR_8454, EC 2.7.4.14
   dADP + dCDP <=> dATP + dCMP  (cytosol)
   Genes: CMPK1

21. HMR_7160, EC 2.7.7.7
   0.3 dATP + 0.2 dCTP + 0.2 dGTP + 0.3 dTTP => DNA + PPi  (cytosol)
   Genes: REV3L or POLA2 or POLQ or POLD1 or POLB or POLD3 or POLE2 or POLI or POLA1 or POLD2 or RFC5 or TENT4A or POLE4 or POLK or POLM or POLN or MYBBP1A or POLG or POLE3 or POLL or POLH or POLD4 or POLE or POLG2

22. HMR_7163, EC 3.1.11.2
   DNA + H2O => 0.3 dAMP + 0.2 dCMP + 0.2 dGMP + 0.3 dTMP  (cytosol)
   Genes: RAD1 or RAD9A or TREX2

23. HMR_7802, EC 2.7.4.3
   2 dADP <=> dAMP + dATP  (cytosol)
   Genes: AK5

24. HMR_7869, EC 2.7.4.14
   dADP + UDP <=> dATP + UMP  (cytosol)
   Genes: CMPK1

25. HMR_8469, EC 2.7.4.14
   CDP + dADP <=> CMP + dATP  (cytosol)
   Genes: CMPK1

26. HMR_7863, EC 2.7.4.14
   CDP + UDP <=> CTP + UMP  (cytosol)
   Genes: CMPK1

27. HMR_7161, EC 2.7.7.6, 2.7.7.19, 2.7.7.52
   0.18 ATP + 0.3 CTP + 0.34 GTP + 0.18 UTP => PPi + RNA  (cytosol)
   Genes: POLR2J or POLR3B or RIPOR1 or POLR2B or POLR3E or POLR1H or POLR1A or TUT7 or PAPOLA or POLR2E or POLRMT or POLR2F or POLR2C or POLR2I or MTPAP or POLR3G or PAPOLG or POLR3GL or POLR1B or POLR3F or TUT4 or POLR1E or POLR2D or POLR2K or POLR3A or TUT1 or POLR3K or POLR2H or TENT2 or POLR2G or POLR3D or POLR1C or REG3A or POLR2L or NQO1 or ENSG00000181222 or POLR3C or ENSG00000186184 or PAPOLB

28. HMR_7164, EC 3.1.11.2
   H2O + RNA => 0.18 AMP + 0.3 CMP + 0.34 GMP + 0.18 UMP  (cytosol)
   Genes: RAD1 or RAD9A or TREX2

29. HMR_7865, EC 2.7.4.14
   2 UDP <=> UMP + UTP  (cytosol)
   Genes: CMPK1

30. HMR_7867, EC 2.7.4.14
   GDP + UDP <=> GTP + UMP  (cytosol)
   Genes: CMPK1

31. HMR_7871, EC 2.7.4.14
   dCDP + UDP <=> dCTP + UMP  (cytosol)
   Genes: CMPK1

32. HMR_8471, EC 2.7.4.14
   CDP + dCDP <=> CMP + dCTP  (cytosol)
   Genes: CMPK1

33. HMR_7873, EC 2.7.4.14
   dGDP + UDP <=> dGTP + UMP  (cytosol)
   Genes: CMPK1

34. HMR_8448, EC 2.7.4.14
   CDP + dGDP <=> CMP + dGTP  (cytosol)
   Genes: CMPK1

35. HMR_8456, EC 2.7.4.14
   dCDP + UDP <=> dCMP + UTP  (cytosol)
   Genes: CMPK1

36. HMR_8461, EC 2.7.4.3
   dCDP + GDP <=> dCMP + GTP  (cytosol)
   Genes: AK5

37. HMR_8463, EC 2.7.4.14
   CDP + dCDP <=> CTP + dCMP  (cytosol)
   Genes: CMPK1

38. HMR_8465, EC 2.7.4.14
   2 CDP <=> CMP + CTP  (cytosol)
   Genes: CMPK1

39. HMR_8467, EC 2.7.4.14
   CDP + UDP <=> CMP + UTP  (cytosol)
   Genes: CMPK1

40. HMR_4601, EC 2.7.1.113
   ATP + deoxyguanosine => ADP + dGMP  (mitochondria)
   Genes: DGUOK

41. HMR_4633, EC 2.7.1.76
   ATP + deoxyadenosine => ADP + dAMP  (cytosol)
   Genes: ADA

42. HMR_4680, EC 2.4.2.3
   2-deoxy-D-ribose-1-phosphate + uracil <=> deoxyuridine + Pi  (cytosol)
   Genes: UPP1

43. HMR_4641, EC 2.7.1.21
   ATP + deoxyuridine => ADP + dUMP  (cytosol)
   Genes: TK1

44. HMR_4806, EC 2.1.2.2
   10-formyl-THF + GAR => N-formyl-GAR + THF  (cytosol)
   Genes: GART

45. HMR_7162, EC 2.7.7.8
   0.18 ADP + 0.3 CDP + 0.34 GDP + 0.18 UDP => Pi + RNA  (cytosol)
   Genes: PNPT1

46. HMR_7713, EC 3.1.3.5
   AMP + H2O => adenosine + Pi  (lysosome)
   Genes: NT5E

47. HMR_7716, EC 3.1.3.5
   H2O + UMP => Pi + uridine  (lysosome)
   Genes: NT5E

48. HMR_7721, EC 3.1.3.5
   CMP + H2O => cytidine + Pi  (lysosome)
   Genes: NT5E

49. HMR_7725, EC 3.1.3.-
   dTMP + H2O => Pi + thymidine  (lysosome)
   Genes: NT5C

50. HMR_7728, EC 3.1.3.5
   GMP + H2O => guanosine + Pi  (lysosome)
   Genes: NT5E

51. HMR_7800, EC 2.7.4.3
   ADP + GDP <=> AMP + GTP  (cytosol)
   Genes: AK5

52. HMR_7801, EC 2.7.4.10
   ADP + GDP <=> AMP + GTP  (mitochondria)
   Genes: AK3

53. HMR_7866, EC 2.7.4.14
   2 UDP <=> UMP + UTP  (nucleus)
   Genes: CMPK1

54. HMR_7864, EC 2.7.4.14
   CDP + UDP <=> CTP + UMP  (nucleus)
   Genes: CMPK1

55. HMR_7885, EC 2.7.4.6
   ADP + CTP <=> ATP + CDP  (nucleus)
   Genes: NME1-NME2 or NME1

56. HMR_8449, EC 2.7.4.14
   CDP + dGDP <=> CMP + dGTP  (nucleus)
   Genes: CMPK1

57. HMR_7874, EC 2.7.4.14
   dGDP + UDP <=> dGTP + UMP  (nucleus)
   Genes: CMPK1

58. HMR_7888, EC 2.7.4.6
   ADP + dGTP <=> ATP + dGDP  (nucleus)
   Genes: NME1-NME2 or NME1

59. HMR_8451, EC 2.7.4.14
   dCDP + dGDP <=> dCMP + dGTP  (nucleus)
   Genes: CMPK1

60. HMR_8453, EC 2.7.4.14
   2 dCDP <=> dCMP + dCTP  (nucleus)
   Genes: CMPK1

61. HMR_8455, EC 2.7.4.14
   dADP + dCDP <=> dATP + dCMP  (nucleus)
   Genes: CMPK1

62. HMR_7870, EC 2.7.4.14
   dADP + UDP <=> dATP + UMP  (nucleus)
   Genes: CMPK1

63. HMR_7892, EC 2.7.4.6
   ADP + dATP <=> ATP + dADP  (nucleus)
   Genes: NME1-NME2 or NME1

64. HMR_8470, EC 2.7.4.14
   CDP + dADP <=> CMP + dATP  (nucleus)
   Genes: CMPK1

65. HMR_7868, EC 2.7.4.14
   GDP + UDP <=> GTP + UMP  (nucleus)
   Genes: CMPK1

66. HMR_7872, EC 2.7.4.14
   dCDP + UDP <=> dCTP + UMP  (nucleus)
   Genes: CMPK1

67. HMR_7891, EC 2.7.4.6
   ADP + dCTP <=> ATP + dCDP  (nucleus)
   Genes: NME1-NME2 or NME1

68. HMR_8457, EC 2.7.4.14
   dCDP + UDP <=> dCMP + UTP  (nucleus)
   Genes: CMPK1

69. HMR_8459, EC 2.7.4.14
   ADP + dCDP <=> ATP + dCMP  (nucleus)
   Genes: CMPK1

70. HMR_8460, EC 2.7.4.14
   CDP + dCDP <=> CTP + dCMP  (nucleus)
   Genes: CMPK1

71. HMR_8466, EC 2.7.4.14
   2 CDP <=> CMP + CTP  (nucleus)
   Genes: CMPK1

72. HMR_8462, EC 2.7.4.14
   dCDP + GDP <=> dCMP + GTP  (nucleus)
   Genes: CMPK1

73. HMR_8478, EC 2.7.1.74
   ADP + dCMP <=> ATP + deoxycytidine  (nucleus)
   Genes: DCK

74. HMR_8479, EC 2.7.1.74
   dCMP + UDP <=> deoxycytidine + UTP  (nucleus)
   Genes: DCK

75. HMR_8480, EC 3.5.4.5
   deoxycytidine + H2O => deoxyuridine + NH3  (nucleus)
   Genes: AICDA

76. HMR_7884, EC 2.7.4.6
   ADP + UTP <=> ATP + UDP  (nucleus)
   Genes: NME1-NME2 or NME1

77. HMR_8468, EC 2.7.4.14
   CDP + UDP <=> CMP + UTP  (nucleus)
   Genes: CMPK1

78. HMR_8472, EC 2.7.4.14
   CDP + dCDP <=> CMP + dCTP  (nucleus)
   Genes: CMPK1

79. HMR_7876, EC 2.7.4.14
   ADP + UDP <=> ATP + UMP  (nucleus)
   Genes: CMPK1

80. HMR_8458, EC 2.7.4.14
   ADP + CDP <=> ATP + CMP  (nucleus)
   Genes: CMPK1

81. HMR_8464, EC 2.7.4.14
   CDP + GDP <=> CMP + GTP  (nucleus)
   Genes: CMPK1

82. HMR_7875, EC 2.7.4.14
   ADP + UDP <=> ATP + UMP  (mitochondria)
   Genes: CMPK2

83. HMR_7717
   H2O + UMP => Pi + uridine  (mitochondria)
   Genes: NT5M

84. HMR_7878, EC 2.7.4.6
   ADP + dITP <=> ATP + dIDP  (cytosol)
   Genes: NME1-NME2 or NME3 or NME4 or NME5 or NME7 or NME6 or NME1 or NME2

85. HMR_7879, EC 3.6.1.19
   dITP + H+ + H2O => dIMP + PPi  (cytosol)
   Genes: ITPA

86. HMR_7880, EC 3.1.3.-
   dIMP + H2O => deoxyinosine + H+ + Pi  (cytosol)
   Genes: NT5C

87. HMR_7881, EC 2.7.4.6
   ADP + dITP <=> ATP + dIDP  (nucleus)
   Genes: NME1-NME2 or NME1

88. HMR_7882, EC 2.7.4.6
   ADP + GTP <=> ATP + GDP  (nucleus)
   Genes: NME1-NME2 or NME1

89. HMR_7883, EC 2.7.4.6
   ADP + UTP <=> ATP + UDP  (mitochondria)
   Genes: NME4

90. HMR_7886, EC 2.7.4.6
   ADP + dTTP <=> ATP + dTDP  (mitochondria)
   Genes: NME4

91. HMR_7887, EC 2.7.4.6
   ADP + dTTP <=> ATP + dTDP  (nucleus)
   Genes: NME1-NME2 or NME1

92. HMR_7889, EC 2.7.4.6
   ADP + dUTP <=> ATP + dUDP  (nucleus)
   Genes: NME1-NME2 or NME1

93. HMR_7890, EC 2.7.4.6
   ADP + dCTP <=> ATP + dCDP  (mitochondria)
   Genes: NME4

94. HMR_7893, EC 2.7.4.6
   ADP + ITP <=> ATP + IDP  (nucleus)
   Genes: NME1-NME2 or NME1

95. HMR_8083, EC 3.1.4.35
   cGMP + H2O => GMP  (nucleus)
   Genes: PDE4A or PDE8A or PDE6C or PDE4C or ENSG00000112541 or PDE8B or PDE4D or PDE1A or PDE1B or PDE11A or PDE6A or PDE6B or IL18BP or PDE5A or PDE6H or PDE3B or PDE1C or PDE6D or PDE9A or PDE7B or PDE3A or PDE4B or PDE6G or PDE2A or PDE7A

96. HMR_8085, EC 3.1.4.17
   cGMP + H2O => GMP  (Golgi apparatus)
   Genes: PDE4A or PDE8A or PDE6C or PDE4C or ENSG00000112541 or PDE8B or PDE4D or PDE1A or PDE1B or PDE11A or PDE6A or PDE6B or IL18BP or PDE5A or PDE6H or PDE3B or PDE1C or PDE6D or PDE9A or PDE7B or PDE3A or PDE4B or PDE6G or PDE2A or PDE7A

97. HMR_8087, EC 3.1.4.17
   cAMP + H2O => AMP  (Golgi apparatus)
   Genes: PDE4A or PDE8A or PDE6C or PDE4C or ENSG00000112541 or PDE8B or PDE4D or PDE1A or PDE1B or PDE11A or PDE6A or PDE6B or IL18BP or PDE5A or PDE6H or PDE3B or PDE1C or PDE6D or PDE9A or PDE7B or PDE3A or PDE4B or PDE6G or PDE2A or PDE7A

98. HMR_8443, EC 3.6.1.13
   ADP-glucose + H2O => AMP + glucose-1-phosphate  (cytosol)
   Genes: NUDT5 or ADPRM or NUDT9

99. HMR_8444, EC 3.6.1.13
   ADP-mannose + H2O => AMP + mannose-1-phosphate  (cytosol)
   Genes: NUDT5 or ADPRM or NUDT9

100. HMR_8446, EC 3.5.4.5
   cytidine + H2O => NH3 + uridine  (nucleus)
   Genes: AICDA

101. HMR_8473, EC 3.5.4.4
   deoxyadenosine + H2O => deoxyinosine + NH3  (extracellular)
   Genes: ADA

102. HMR_8474, EC 3.6.1.5, 3.6.1.6, 3.6.1.42
   ATP + 2 H2O => AMP + 2 Pi  (extracellular)
   Genes: ENTPD2 or ENTPD1 or ENTPD3 or CANT1 or ENTPD5 or ENTPD8 or ENTPD4 or ENTPD6

103. HMR_8482, EC 1.8.1.9
   H+ + NADPH + oxidized thioredoxin => NADP+ + thioredoxin  (mitochondria)
   Genes: TXNRD2 or TXNRD3 or TXNRD1

104. HMR_8483, EC 3.6.1.23
   dUTP + H2O => dUMP + PPi  (nucleus)
   Genes: DUT

105. HMR_8485, EC 3.6.1.6
   H2O + UDP => Pi + UMP  (Golgi apparatus)
   Genes: CANT1 or ENTPD4 or ENTPD6

106. HMR_8486, EC 2.4.2.1
   adenosine + Pi <=> adenine + ribose-1-phosphate  (cytosol)
   Genes: PNP

107. HMR_8487, EC 3.1.3.5
   H2O + UMP => Pi + uridine  (extracellular)
   Genes: NT5C3A or NT5E

108. HMR_8488, EC 3.6.1.19
   H2O + XTP => PPi + xanthosine-5-phosphate  (cytosol)
   Genes: ITPA

109. HMR_8489, EC 3.6.1.19
   H2O + ITP => IMP + PPi  (cytosol)
   Genes: ITPA

110. HMR_4640, EC 2.7.4.4, 2.7.4.9
   ATP + dUMP => ADP + dUDP  (mitochondria)
   Genes: DTYMK

111. HMR_6625, EC 2.7.1.21
   ATP + deoxyuridine => ADP + dUMP  (mitochondria)
   Genes: TK2

112. HMR_6626, EC 3.1.3.-
   dUMP + H2O => deoxyuridine + Pi  (mitochondria)
   Genes: NT5C or NT5M